# Cardiolipin Biosynthesis CL(18:1(9Z)/20:2(11Z,14Z)/18:1(9Z)/22:5(4Z,7Z,10Z,13Z,16Z)) (SMP0215208, PW216901)

Organism: Homo sapiens
Category: Metabolite Pathway / Metabolic

## Description
Cardiolipin (CL) is an important component of the inner mitochondrial membrane where it constitutes about 20% of the total lipid composition. It is essential for the optimal function of numerous enzymes that are involved in mitochondrial energy metabolism (Wikipedia). Cardiolipin biosynthesis occurs mainly in the mitochondria, but there also exists an alternative synthesis route for CDP-diacylglycerol that takes place in the endoplasmic reticulum. This second route may supplement this pathway. All membrane-localized enzymes are coloured dark green in the image. First, dihydroxyacetone phosphate (or glycerone phosphate) from glycolysis is used by the cytosolic enzyme glycerol-3-phosphate dehydrogenase [NAD(+)] to synthesize sn-glycerol 3-phosphate. Second, the mitochondrial outer membrane enzyme glycerol-3-phosphate acyltransferase esterifies an acyl-group to the sn-1 position of sn-glycerol 3-phosphate to form 1-acyl-sn-glycerol 3-phosphate (lysophosphatidic acid or LPA). Third, the enzyme 1-acyl-sn-glycerol-3-phosphate acyltransferase converts LPA into phosphatidic acid (PA or 1,2-diacyl-sn-glycerol 3-phosphate) by esterifying an acyl-group to the sn-2 position of the glycerol backbone. PA is then transferred to the inner mitochondrial membrane to continue cardiolipin synthesis. Fourth, magnesium-dependent phosphatidate cytidylyltransferase catalyzes the conversion of PA into CDP-diacylglycerol. Fifth, CDP-diacylglycerol--glycerol-3-phosphate 3-phosphatidyltransferase synthesizes phosphatidylglycerophosphate (PGP). Sixth, phosphatidylglycerophosphatase and protein-tyrosine phosphatase dephosphorylates PGP to form phosphatidylglycerol (PG). Last, cardiolipin synthase catalyzes the synthesis of cardiolipin by transferring a phosphatidyl group from a second CDP-diacylglycerol to PG. It requires a divalent metal cation cofactor.

## Reactions among these elements
1. Dihydroxyacetone phosphate + NADH => Glycerol 3-phosphate + NAD; catalyst: Glycerol-3-phosphate dehydrogenase [NAD(+)], cytoplasmic (GPD1)
2. Oleoyl-CoA + Glycerol 3-phosphate => Coenzyme A + LysoPA(18:1(9Z)/0:0); catalyst: Glycerol-3-phosphate acyltransferase (GPAM), glycerol-3-phosphate acyltransferase
3. LysoPA(18:1(9Z)/0:0) + Eicosadienoyl-CoA => Coenzyme A + PA(18:1(9Z)/20:2(11Z,14Z)); catalyst: 1-Acyl-sn-glycerol-3-phosphate acyltransferase epsilon

## Proteins
Glycerol-3-phosphate dehydrogenase [NAD(+)], cytoplasmic (GPD1, P21695); 1-Acyl-sn-glycerol-3-phosphate acyltransferase epsilon (AGPAT5, Q9NUQ2); Phosphatidate cytidylyltransferase 2 (CDS2, O95674); CDP-diacylglycerol--glycerol-3-phosphate 3-phosphatidyltransferase, mitochondrial (PGS1, Q32NB8); Phosphatidylglycerophosphatase and protein-tyrosine phosphatase 1 (PTPMT1, Q8WUK0); Cardiolipin synthase (CRLS1, Q9UJA2); Glycerol-3-phosphate acyltransferase

## Genes in the diagram
GPAM

## Metabolites
CDP-DG(18:1(9Z)/22:5(4Z,7Z,10Z,13Z,16Z)); Coenzyme A; Cytidine monophosphate; Cytidine triphosphate; Dihydroxyacetone phosphate; Eicosadienoyl-CoA; Glycerol 3-phosphate; Hydrogen Ion; LysoPA(18:1(9Z)/0:0); NAD; NADH; Oleoyl-CoA; PA(18:1(9Z)/20:2(11Z,14Z)); PG(16:0/16:0); Phosphate; Pyrophosphate; Water

## References
PMID 16678169, PMID 21173190, PMID 22409430, PMID 16460752, PMID 24549054, PMID 7772607, PMID 14702039, PMID 17974005